One subsystem of 908937.9 (emmamglass/PATHGENN), a genome-scale metabolic model of Prevotella dentalis DSM 3688: 45 reactions.
The model file names no subsystems; reactions are grouped by the subsystem or pathway that their identifiers have in BiGG, VMH, KEGG or MetaCyc, so a group may be only a fragment of its pathway.

1. Light_rxn_1
   2 NADPH [cytosol] + O2 [cytosol] + 14 H+ [cytosol] => 2 H2O [extracellular] + 12 H+ [extracellular] + 2 NADP [cytosol]

2. Cotransport of L-methionine and H+
   2 L-Methionine [extracellular] + 2 H+ [extracellular] <=> 2 L-Methionine [cytosol] + 2 H+ [cytosol]

3. thiamine transport via ABC system (periplasm), EC 7.6.2.p
   Thiamin [extracellular] + H2O [extracellular] + ATP [cytosol] => ADP [cytosol] + Phosphate [cytosol] + H+ [cytosol] + Thiamin [cytosol]

4. Chloride/Proton Antiport
   2 Cl- [extracellular] + H+ [extracellular] <=> H+ [cytosol] + 2 Cl- [cytosol]

5. sulfate transport exchange via proton symport
   Sulfite [extracellular] + H+ [extracellular] <=> H+ [cytosol] + Sulfite [cytosol]

6. Cotransport of L-alanine and H+
   2 L-Alanine [extracellular] + 2 H+ [extracellular] <=> 2 L-Alanine [cytosol] + 2 H+ [cytosol]

7. Sulfite Reductase (methylmenaquinone)
   3 methymenaquinol 7 [extracellular] + Sulfite [extracellular] <=> 3 methylmenaquinone 7 [cytosol] + 3 H2O [cytosol] + H2S [cytosol]

8. Tetrathionate Reductase
   Tetrathionate [extracellular] + methymenaquinol 7 [extracellular] <=> 2 H2S2O3 [cytosol] + methylmenaquinone 7 [cytosol]

9. Nicotinamide Transport
   Nicotinamide [extracellular] <=> Nicotinamide [cytosol]

10. deoxycytidine transport via diffusion (extracellular to periplasm)
   Deoxycytidine [extracellular] <=> Deoxycytidine [cytosol]

11. D-Fructose 6-phosphate transport via proton symport
   D-fructose-6-phosphate [extracellular] + H+ [extracellular] <=> H+ [cytosol] + D-fructose-6-phosphate [cytosol]

12. Fructose-6-phosphate transport via phosphate antiport
   D-fructose-6-phosphate [extracellular] + 2 Phosphate [extracellular] <=> 2 Phosphate [cytosol] + D-fructose-6-phosphate [cytosol]

13. Fructose transport via PEP:Pyr PTS (f6p generating)
   D-Fructose [extracellular] + Phosphoenolpyruvate [cytosol] => Pyruvate [cytosol] + D-fructose-6-phosphate [cytosol]

14. Oxaloacetate Decarboxylase (na pump)
   Oxaloacetate [extracellular] + H+ [extracellular] + 2 Na+ [extracellular] <=> CO2 [cytosol] + Pyruvate [cytosol] + 2 Na+ [cytosol]

15. TRANS-RXN-227.cm
   Citrulline [extracellular] <=> Citrulline [cytosol]

16. guanosine transport via diffusion (extracellular to periplasm)
   Guanosine [extracellular] <=> Guanosine [cytosol]

17. ATP phosphohydrolase (polar-amino-acid-importing), EC 3.6.3.21
   H2O [extracellular] + ATP [cytosol] + L-Tyrosine [extracellular] => ADP [cytosol] + Phosphate [cytosol] + H+ [cytosol] + L-Tyrosine [cytosol]

18. L-tyrosine transport via diffusion (extracellular to periplasm)
   L-Tyrosine [extracellular] <=> L-Tyrosine [cytosol]

19. Trans-Rxnavi-26433.Ce.Brachyexp.2-Deoxyribose_2-Deoxyribose
   Thyminose [extracellular] <=> Thyminose [cytosol]

20. Nonpolar-Amino-Acid-Transporting Atpase, EC 3.6.3.22
   L-Valine [extracellular] + H2O [extracellular] + ATP [cytosol] => ADP [cytosol] + Phosphate [cytosol] + H+ [cytosol] + L-Valine [cytosol]

21. Folate Transport (Plasma Membrane)
   Folate [extracellular] <=> Folate [cytosol]

22. Pyridoxine active transporter
   Pyridoxol [extracellular] + H2O [cytosol] + ATP [cytosol] => ADP [cytosol] + Phosphate [cytosol] + H+ [cytosol] + Pyridoxol [cytosol]

23. Nonpolar-Amino-Acid-Transporting Atpase, EC 3.6.3.22
   H2O [extracellular] + ATP [cytosol] + L-Tryptophan [extracellular] => ADP [cytosol] + Phosphate [cytosol] + L-Tryptophan [cytosol] + H+ [cytosol]

24. calcium (Ca+2) transport via diffusion (extracellular to periplasm)
   Ca2+ [extracellular] <=> Ca2+ [cytosol]

25. manganese transport in via permease (no H+)
   Mn2+ [extracellular] <=> Mn2+ [cytosol]

26. TRANS-RXN0-240.cp
   BIOT [extracellular] <=> BIOT [cytosol]

27. magnesium transport in/out via permease (no H+), EC 1.A.35.-.-
   Mg [extracellular] <=> Mg [cytosol]

28. -
   L-Proline [extracellular] + L-Glutamate [extracellular] <=> L-Glutamate [cytosol] + L-Proline [cytosol]

29. deoxyadenosine transport via diffusion (extracellular to periplasm)
   Deoxyadenosine [extracellular] <=> Deoxyadenosine [cytosol]

30. Cotransport of L-phenylalanine and H+
   2 L-Phenylalanine [extracellular] + 2 H+ [extracellular] <=> 2 L-Phenylalanine [cytosol] + 2 H+ [cytosol]

31. Riboflavin permease
   Riboflavin [extracellular] <=> Riboflavin [cytosol]

32. Pantothenate transport via diffusion (extracellular to periplasm)
   PAN [extracellular] <=> PAN [cytosol]

33. Cotransport of L-leucine and H+
   2 H+ [extracellular] + 2 L-Leucine [extracellular] <=> 2 H+ [cytosol] + 2 L-Leucine [cytosol]

34. JM_Cre_733
   Oxaloacetate [extracellular] + H+ [extracellular] + Citrate [extracellular] <=> Oxaloacetate [cytosol] + H+ [cytosol] + Citrate [cytosol]

35. cobalt (Co+2) transport out via proton antiport (periplasm)
   H+ [extracellular] + Co2+ [extracellular] <=> H+ [cytosol] + Co2+ [cytosol]

36. L-Lysine Transport Out Via Proton Antiport Reversible
   L-Lysine [extracellular] + H+ [extracellular] <=> L-Lysine [cytosol] + H+ [cytosol]

37. Trans-Rxnbwi-115362.Ce.Maizeexp.Asn_Asn
   L-Asparagine [extracellular] <=> L-Asparagine [cytosol]

38. L-asparate transport via proton symport (3 H)
   L-Aspartate [extracellular] + 3 H+ [extracellular] <=> L-Aspartate [cytosol] + 3 H+ [cytosol]

39. sodium independent glutamine/arginine exchange
   L-Arginine [extracellular] + L-Glutamine [extracellular] <=> L-Arginine [cytosol] + L-Glutamine [cytosol]

40. Cotransport of L-cysteine and H+
   2 H+ [extracellular] + 2 L-Cysteine [extracellular] <=> 2 H+ [cytosol] + 2 L-Cysteine [cytosol]

41. Cotransport of L-histidine and H+
   2 H+ [extracellular] + 2 L-Histidine [extracellular] <=> 2 H+ [cytosol] + 2 L-Histidine [cytosol]

42. Trans-Rxnbwi-115637.Ce.Maizeexp.Ile_Ile
   H+ [extracellular] + L-Isoleucine [extracellular] <=> H+ [cytosol] + L-Isoleucine [cytosol]

43. Cotransport of L-glycine and H+
   2 Glycine [extracellular] + 2 H+ [extracellular] <=> 2 Glycine [cytosol] + 2 H+ [cytosol]

44. Trans-Rxnbwi-115637.Ce.Maizeexp.Thr_Thr
   H+ [extracellular] + L-Threonine [extracellular] <=> H+ [cytosol] + L-Threonine [cytosol]

45. Cotransport of L-serine and H+
   2 L-Serine [extracellular] + 2 H+ [extracellular] <=> 2 L-Serine [cytosol] + 2 H+ [cytosol]

Subsystem: Transport